Pathway: Flagellar assembly - Staphylococcus aureus MS4
KEGG pathway sams02040
Organism: Staphylococcus aureus MS4 (Prokaryotes > Bacteria > Bacilli > Staphylococcus)
Derived from the reference map by orthology, which does not show that the pathway is active here.
Class: Cellular Processes > Cell motility

[Genes]
  NI36_11960: amino acid ABC transporter substrate-binding protein [K02424]
  NI36_08415: RNA polymerase sigma factor RpoD [K03086]
